m9-EX_glc__D_e10.0-EX_thr__L_e6.67Context_Model (extrevaro/e-merlin): Methionine Metabolism
Organism: Escherichia coli str. K-12 substr. MG1655
11 reactions and 10 genes.
The model file names no subsystems; reactions are grouped by the subsystem or pathway that their identifiers have in BiGG, VMH, KEGG or MetaCyc, so a group may be only a fragment of its pathway.

1. Homoserine O-succinyltransferase (HSST), EC 2.3.1.46
   L-Homoserine + Succinyl-CoA -> CoA + O-Succinyl-L-homoserine  (cytosol)
   Genes: metA

2. O-succinylhomoserine lyase (L-cysteine) (SHSL1), EC 2.5.1.48
   L-Cysteine + O-Succinyl-L-homoserine -> L-Cystathionine + H+ + Succinate  (cytosol)
   Genes: metB

3. Cystathionine b-lyase (CYSTL), EC 4.4.1.8
   L-Cystathionine + H2O -> L-Homocysteine + Ammonium + Pyruvate  (cytosol)
   Genes: malY or metC

4. Homocysteine S-methyltransferase (HCYSMT), EC 2.1.1, 2.1.1.10
   S-Adenosyl-L-methionine + L-Homocysteine -> S-Adenosyl-L-homocysteine + H+ + L-Methionine  (cytosol)
   Genes: mmuM

5. S-adenosylhomocysteine nucleosidase (AHCYSNS), EC 3.2.2.9
   S-Adenosyl-L-homocysteine + H2O -> Adenine + S-Ribosyl-L-homocysteine  (cytosol)
   Genes: mtn

6. S-ribosylhomocysteine cleavage enzyme (RHCCE), EC 4.4.1.21
   S-Ribosyl-L-homocysteine -> 4,5-dihydroxy-2,3-pentanedione + L-Homocysteine  (cytosol)
   Genes: luxS

7. 4,5-dihydroxy-2,3-pentanedione cyclization (spontaneous) (DHPTDCs2)
   4,5-dihydroxy-2,3-pentanedione -> (2R,4S)-2-methyl-2,4-dihydroxydihydrofuran-3-one  (cytosol)
   Genes: none (spontaneous)

8. (2R,4S)-2-methyl-2,3,3,4-tetrahydroxytetrahydrofuran synthesis (spontaneous) (MTHTHFSs)
   H2O + (2R,4S)-2-methyl-2,4-dihydroxydihydrofuran-3-one -> (2R,4S)-2-methyl-2,3,3,4-tetrahydroxytetrahydrofuran  (cytosol)
   Genes: none (spontaneous)

9. Homocysteine Methyltransferase (HCYSMT2), EC 2.1.1.10
   L-Homocysteine + S-Methyl-L-methionine -> H+ + 2 L-Methionine  (cytosol)
   Genes: mmuM

10. Methionine adenosyltransferase (METAT), EC 2.5.1.6
   ATP C10H12N5O13P3 + H2O + L-Methionine -> S-Adenosyl-L-methionine + Phosphate + Diphosphate  (cytosol)
   Genes: metK

11. Methionine synthase (METS), EC 2.1.1.13
   5-Methyltetrahydrofolate + L-Homocysteine -> H+ + L-Methionine + 5,6,7,8-Tetrahydrofolate  (cytosol)
   Genes: metE or metH